One subsystem of lane122s000527_megahit (franciscozorrilla/soil_auxo), a genome-scale metabolic model of an organism or community that the file does not name: 31 reactions and 18 genes.
The model file names no subsystems; reactions are grouped by the subsystem or pathway that their identifiers have in BiGG, VMH, KEGG or MetaCyc, so a group may be only a fragment of its pathway.

1. D-alanine-D-alanine dipeptidase, EC 3.4.13.22
   D-Alanyl-D-alanine + H2O → 2 D-Alanine  (cytosol)
   Genes: k141_18_flag_1_multi_184_8758_len_102384_58
   Rhea 20661, 20662; KEGG R07651; MetaNetX MNXR95675

2. Murein D,D-endopeptidase (murein4px4px4p) (periplasm)
   H2O + Three disacharide linked murein units (tetrapeptide crosslinked tetrapeptide (A2pm->D-ala) & tetrapeptide corsslinked tetrapeptide (A2pm->D-ala)) (middle of chain) → Three disacharide linked murein units (tetrapeptide crosslinked tetrapeptide (A2pm->D-ala), one uncrosslinked tetrapaptide) (middle of chain)  (periplasm)
   MetaNetX MNXR143211

3. Murein lytic transglycosylase (murein4px4p4p) (periplasm)
   Three disacharide linked murein units (tetrapeptide crosslinked tetrapeptide (A2pm->D-ala), one uncrosslinked tetrapaptide) (middle of chain) → N-Acetyl-D-glucosamine(anhydrous)N-Acetylmuramyl-tetrapeptide + Two disacharide linked murein units, tetrapeptide corsslinked tetrapeptide (A2pm->D-ala) (middle of chain)  (periplasm)
   Genes: k141_33_flag_1_multi_202_0000_len_348664_276 or k141_37_flag_1_multi_194_0000_len_181245_100 or k141_44_flag_1_multi_230_0000_len_39777_12 or k141_56_flag_0_multi_154_9722_len_66666_41
   MetaNetX MNXR143248

4. N-Acetyl-D-glucosamine(anhydrous)N-Acetylmuramyl-tetrapeptide amidase (periplasm)
   N-Acetyl-D-glucosamine(anhydrous)N-Acetylmuramyl-tetrapeptide + H2O → L-alanine-D-glutamate-meso-2,6-diaminoheptanedioate-D-alanine + N-Acetyl-D-glucosamine(anhydrous)N-Acetylmuramic acid  (periplasm)
   Genes: k141_36_flag_0_multi_214_9863_len_188106_175
   MetaNetX MNXR95546

5. Tetrapeptide L,D-carboxypeptidase (periplasm)
   L-alanine-D-glutamate-meso-2,6-diaminoheptanedioate-D-alanine + H2O → L-alanine-D-glutamate-meso-2,6-diaminoheptanedioate + D-Alanine  (periplasm)
   MetaNetX MNXR95049

6. Tripeptide (LalaDgluMdap) transport via ABC system (periplasm)
   L-alanine-D-glutamate-meso-2,6-diaminoheptanedioate [periplasm] + ATP [cytosol] + H2O [cytosol] → L-alanine-D-glutamate-meso-2,6-diaminoheptanedioate [cytosol] + ADP [cytosol] + H+ [cytosol] + Phosphate [cytosol]
   MetaNetX MNXR94970

7. UDP-N-acetylmuramate:L-alanyl-gamma-D-glutamyl-meso-diaminopimelate ligase
   L-alanine-D-glutamate-meso-2,6-diaminoheptanedioate + ATP + UDP-N-acetylmuramate → ADP + H+ + Phosphate + UDP-N-acetylmuramoyl-L-alanyl-D-gamma-glutamyl-meso-2,6-diaminopimelate  (cytosol)
   Genes: k141_1_flag_0_multi_199_8381_len_14892_6
   MetaNetX MNXR143440

8. GlcNAc-anhMurNAc transport in via proton symport (periplasm)
   N-Acetyl-D-glucosamine(anhydrous)N-Acetylmuramic acid [periplasm] + H+ [periplasm] → N-Acetyl-D-glucosamine(anhydrous)N-Acetylmuramic acid [cytosol] + H+ [cytosol]
   Genes: k141_6_flag_0_multi_192_9196_len_28806_5
   MetaNetX MNXR95555

9. N-Acetyl-D-glucosamine(anhydrous)N-Acetylmuramyl beta -1,4-N-acetylglucosaminidase
   N-Acetyl-D-glucosamine(anhydrous)N-Acetylmuramic acid + H2O → N-Acetyl-D-glucosamine + 1,6-anhydrous-N-Acetylmuramate  (cytosol)
   Genes: k141_34_flag_1_multi_208_0000_len_261654_212
   MetaNetX MNXR95550

10. N-acetylglucosamine kinase, EC 2.7.1.59
   N-Acetyl-D-glucosamine + ATP → N-Acetyl-D-glucosamine 6-phosphate + ADP + H+  (cytosol)
   Rhea 17417, 17418; KEGG R01201; MetaNetX MNXR95249

11. 1,6-anhydrous-N-Acetylmuramate kinase
   1,6-anhydrous-N-Acetylmuramate + ATP + H2O → N-acetylmuramate 6-phosphate + ADP + H+  (cytosol)
   Genes: k141_6_flag_0_multi_192_9196_len_28806_3
   MetaNetX MNXR95840

12. GlcNAc-anhMurNAc tetrapeptide transport in via proton symport (periplasm)
   N-Acetyl-D-glucosamine(anhydrous)N-Acetylmuramyl-tetrapeptide [periplasm] + H+ [periplasm] → N-Acetyl-D-glucosamine(anhydrous)N-Acetylmuramyl-tetrapeptide [cytosol] + H+ [cytosol]
   Genes: k141_6_flag_0_multi_192_9196_len_28806_5
   MetaNetX MNXR95549

13. N-Acetyl-D-glucosamine(anhydrous)N-Acetylmuramyl-tetrapeptide amidase
   N-Acetyl-D-glucosamine(anhydrous)N-Acetylmuramyl-tetrapeptide + H2O → L-alanine-D-glutamate-meso-2,6-diaminoheptanedioate-D-alanine + N-Acetyl-D-glucosamine(anhydrous)N-Acetylmuramic acid  (cytosol)
   Genes: k141_24_flag_1_multi_195_0000_len_71800_35 or k141_35_flag_1_multi_190_0000_len_74998_41
   MetaNetX MNXR95546

14. Tetrapeptide L,D-carboxypeptidase
   L-alanine-D-glutamate-meso-2,6-diaminoheptanedioate-D-alanine + H2O → L-alanine-D-glutamate-meso-2,6-diaminoheptanedioate + D-Alanine  (cytosol)
   Genes: k141_30_flag_0_multi_214_9835_len_155476_144
   MetaNetX MNXR95049

15. UDP-N-acetylmuramate:L-alanyl-gamma-D-glutamyl-meso-diaminopimelate-D-alanine ligase
   L-alanine-D-glutamate-meso-2,6-diaminoheptanedioate-D-alanine + ATP + UDP-N-acetylmuramate → ADP + H+ + Phosphate + UDP-N-acetylmuramoyl-L-alanyl-D-gamma-glutamyl-meso-2,6-diaminopimelate-D-alanine  (cytosol)
   Genes: k141_1_flag_0_multi_199_8381_len_14892_6
   MetaNetX MNXR143441

16. UDP-N-acetylmuramoyl-L-alanyl-D-gamma-glutamyl-meso-2,6-diaminopimelate-D-alanine L,D-carboxypeptidase
   H2O + UDP-N-acetylmuramoyl-L-alanyl-D-gamma-glutamyl-meso-2,6-diaminopimelate-D-alanine → D-Alanine + UDP-N-acetylmuramoyl-L-alanyl-D-gamma-glutamyl-meso-2,6-diaminopimelate  (cytosol)
   Genes: k141_30_flag_0_multi_214_9835_len_155476_144
   MetaNetX MNXR105116

17. N-Acetyl-D-glucosamine(anhydrous)N-Acetylmuramyl-tetrapeptide L,D-carboxypeptidase
   N-Acetyl-D-glucosamine(anhydrous)N-Acetylmuramyl-tetrapeptide + H2O → D-Alanine + N-Acetyl-D-glucosamine(anhydrous)N-Acetylmuramyl-tripeptide  (cytosol)
   Genes: k141_30_flag_0_multi_214_9835_len_155476_144
   MetaNetX MNXR95547

18. N-Acetyl-D-glucosamine(anhydrous)N-Acetylmuramyl-tripeptide amidase
   N-Acetyl-D-glucosamine(anhydrous)N-Acetylmuramyl-tripeptide + H2O → L-alanine-D-glutamate-meso-2,6-diaminoheptanedioate + N-Acetyl-D-glucosamine(anhydrous)N-Acetylmuramic acid  (cytosol)
   Genes: k141_24_flag_1_multi_195_0000_len_71800_35 or k141_35_flag_1_multi_190_0000_len_74998_41
   MetaNetX MNXR95543

19. N-Acetyl-D-glucosamine(anhydrous)N-Acetylmuramyl-tripeptide beta -1,4-N-acetylglucosaminidase
   N-Acetyl-D-glucosamine(anhydrous)N-Acetylmuramyl-tripeptide + H2O → N-Acetyl-D-glucosamine + 1,6-anhydrous-N-Acetylmuramyl-tripeptide  (cytosol)
   Genes: k141_34_flag_1_multi_208_0000_len_261654_212
   MetaNetX MNXR95544

20. Anhydrous-N-Acetylmuramyl-tripeptide amidase
   1,6-anhydrous-N-Acetylmuramyl-tripeptide + H2O → L-alanine-D-glutamate-meso-2,6-diaminoheptanedioate + 1,6-anhydrous-N-Acetylmuramate  (cytosol)
   Genes: k141_24_flag_1_multi_195_0000_len_71800_35 or k141_35_flag_1_multi_190_0000_len_74998_41
   MetaNetX MNXR95792

21. N-Acetyl-D-glucosamine(anhydrous)N-Acetylmuramyl-tetrapeptide beta -1,4-N-acetylglucosaminidase
   N-Acetyl-D-glucosamine(anhydrous)N-Acetylmuramyl-tetrapeptide + H2O → N-Acetyl-D-glucosamine + 1,6-anhydrous-N-Acetylmuramyl-tetrapeptide  (cytosol)
   Genes: k141_34_flag_1_multi_208_0000_len_261654_212
   MetaNetX MNXR95548

22. Anhydrous-N-Acetylmuramyl-tetrapeptide amidase
   1,6-anhydrous-N-Acetylmuramyl-tetrapeptide + H2O → L-alanine-D-glutamate-meso-2,6-diaminoheptanedioate-D-alanine + 1,6-anhydrous-N-Acetylmuramate  (cytosol)
   Genes: k141_24_flag_1_multi_195_0000_len_71800_35 or k141_35_flag_1_multi_190_0000_len_74998_41
   MetaNetX MNXR95793

23. Anhydrous-N-Acetylmuramyl-tetrapeptide L,D-carboxypeptidase
   1,6-anhydrous-N-Acetylmuramyl-tetrapeptide + H2O → D-Alanine + 1,6-anhydrous-N-Acetylmuramyl-tripeptide  (cytosol)
   Genes: k141_30_flag_0_multi_214_9835_len_155476_144
   MetaNetX MNXR95794

24. Murein D,D-endopeptidase (murein4px4p) (periplasm)
   H2O + Two disacharide linked murein units, tetrapeptide corsslinked tetrapeptide (A2pm->D-ala) (middle of chain) → Two linked disacharide tetrapeptide murein units (uncrosslinked, middle of chain)  (periplasm)
   MetaNetX MNXR143210

25. Murein lytic transglycosylase (murein4p4p) (periplasm)
   Two linked disacharide tetrapeptide murein units (uncrosslinked, middle of chain) → 2 N-Acetyl-D-glucosamine(anhydrous)N-Acetylmuramyl-tetrapeptide  (periplasm)
   Genes: k141_33_flag_1_multi_202_0000_len_348664_276 or k141_37_flag_1_multi_194_0000_len_181245_100 or k141_44_flag_1_multi_230_0000_len_39777_12 or k141_56_flag_0_multi_154_9722_len_66666_41
   MetaNetX MNXR143245

26. Murein L,D-endopeptidase (murein3px3p) (periplasm)
   H2O + Two disacharide linked murein units, tripeptide crosslinked tripeptide (A2pm->A2pm) (middle of chain) → Two linked disacharide tripeptide murein units (uncrosslinked, middle of chain)  (periplasm)
   Genes: k141_28_flag_0_multi_209_7749_len_142197_24 or k141_2_flag_1_multi_167_0000_len_26075_4 or k141_33_flag_1_multi_202_0000_len_348664_160 or k141_44_flag_1_multi_230_0000_len_39777_23 or k141_5_flag_1_multi_192_0000_len_49123_2
   MetaNetX MNXR143242

27. Murein lytic transglycosylase (murein3p3p) (periplasm)
   Two linked disacharide tripeptide murein units (uncrosslinked, middle of chain) → 2 N-Acetyl-D-glucosamine(anhydrous)N-Acetylmuramyl-tripeptide  (periplasm)
   Genes: k141_33_flag_1_multi_202_0000_len_348664_276 or k141_37_flag_1_multi_194_0000_len_181245_100 or k141_44_flag_1_multi_230_0000_len_39777_12 or k141_56_flag_0_multi_154_9722_len_66666_41
   MetaNetX MNXR143247

28. N-Acetyl-D-glucosamine(anhydrous)N-Acetylmuramyl-tripeptide amidase (periplasm)
   N-Acetyl-D-glucosamine(anhydrous)N-Acetylmuramyl-tripeptide + H2O → L-alanine-D-glutamate-meso-2,6-diaminoheptanedioate + N-Acetyl-D-glucosamine(anhydrous)N-Acetylmuramic acid  (periplasm)
   Genes: k141_36_flag_0_multi_214_9863_len_188106_175
   MetaNetX MNXR95543

29. GlcNAc-anhMurNAc tripeptide transport in via proton symport (periplasm)
   N-Acetyl-D-glucosamine(anhydrous)N-Acetylmuramyl-tripeptide [periplasm] + H+ [periplasm] → N-Acetyl-D-glucosamine(anhydrous)N-Acetylmuramyl-tripeptide [cytosol] + H+ [cytosol]
   Genes: k141_6_flag_0_multi_192_9196_len_28806_5
   MetaNetX MNXR95545

30. Murein L,D-endopeptidase (murein5px3p) (periplasm)
   H2O + Two disacharide linked murein units, pentapeptide corsslinked tripeptide (A2pm->A2pm) (middle of chain) → Two linked disacharide pentapeptide and tripeptide murein units (uncrosslinked, middle of chain)  (periplasm)
   Genes: k141_28_flag_0_multi_209_7749_len_142197_24 or k141_2_flag_1_multi_167_0000_len_26075_4 or k141_33_flag_1_multi_202_0000_len_348664_160 or k141_44_flag_1_multi_230_0000_len_39777_23 or k141_5_flag_1_multi_192_0000_len_49123_2
   MetaNetX MNXR143243

31. Murein lytic transglycosylase (murein4p3p) (periplasm)
   Two linked disacharide tetrapeptide and tripeptide murein units (uncrosslinked, middle of chain) → N-Acetyl-D-glucosamine(anhydrous)N-Acetylmuramyl-tripeptide + N-Acetyl-D-glucosamine(anhydrous)N-Acetylmuramyl-tetrapeptide  (periplasm)
   Genes: k141_33_flag_1_multi_202_0000_len_348664_276 or k141_37_flag_1_multi_194_0000_len_181245_100 or k141_44_flag_1_multi_230_0000_len_39777_12 or k141_56_flag_0_multi_154_9722_len_66666_41
   MetaNetX MNXR143246

Genes: k141_30_flag_0_multi_214_9835_len_155476_144, k141_24_flag_1_multi_195_0000_len_71800_35, k141_35_flag_1_multi_190_0000_len_74998_41, k141_36_flag_0_multi_214_9863_len_188106_175, k141_34_flag_1_multi_208_0000_len_261654_212, k141_6_flag_0_multi_192_9196_len_28806_5, k141_18_flag_1_multi_184_8758_len_102384_58, k141_6_flag_0_multi_192_9196_len_28806_3, k141_28_flag_0_multi_209_7749_len_142197_24, k141_2_flag_1_multi_167_0000_len_26075_4, k141_33_flag_1_multi_202_0000_len_348664_160, k141_44_flag_1_multi_230_0000_len_39777_23, k141_5_flag_1_multi_192_0000_len_49123_2, k141_33_flag_1_multi_202_0000_len_348664_276, k141_37_flag_1_multi_194_0000_len_181245_100, k141_44_flag_1_multi_230_0000_len_39777_12, k141_56_flag_0_multi_154_9722_len_66666_41, k141_1_flag_0_multi_199_8381_len_14892_6

Subsystem: Murein Recycling